One subsystem of LPL_RA11 (Devlin-Moyer/macaw), a genome-scale metabolic model of Lactiplantibacillus plantarum WCFS1: 5 reactions and 6 genes.

1. phosphoglycerate kinase;3-phosphoglycerate kinase, EC 2.7.2.3
   ATP + 3-phospho-D-glycerate <-> ADP + 3-phospho-D-glyceroyl-phosphate  (system)
   Genes: lp_0790

2. glyceraldehyde-3-phosphate dehydrogenase;glyceraldehyde 3-phosphate dehydrogenase;NAD+-dependent glyceraldehyde-3-phosphate dehydrogenase;NAD-dependent glyceraldehyde-3-phosphate dehydrogenase, EC 1.2.1.12
   D-glyceraldehyde 3-phosphate + NAD+ + phosphate <-> 3-phospho-D-glyceroyl-phosphate + NADH + H+  (system)
   Genes: lp_0789

3. triosephosphate isomerase;triose-phosphate isomerase;D-glyceraldehyde-3-phosphate aldose-ketose-isomerase;triose phosphate isomerase, EC 5.3.1.1
   D-glyceraldehyde 3-phosphate <-> glycerone phosphate  (system)
   Genes: lp_0791

4. enolase;phosphoglycerate enolase;phosphopyruvate hydratase, EC 4.2.1.11
   2-phospho-D-glycerate <-> phosphoenolpyruvate + H2O  (system)
   Genes: lp_0792 or lp_1920

5. pyruvate kinase, EC 2.7.1.40
   ADP + phosphoenolpyruvate + H+ -> ATP + pyruvate  (system)
   Genes: lp_1897

Genes: lp_0790, lp_0791, lp_0792, lp_1920, lp_1897, lp_0789

Subsystem: glycerol degradation to butanol